A KEGG organism pathway
Organism: Xenorhabdus taiwanensis (Prokaryotes > Bacteria > Enterobacteria > Xenorhabdus)
The steps and any description are KEGG's general ones. This genome's genes are matched to them by orthology.
Only part of this genome's gene assignments is listed here.

[Reaction sequence 1]
1) beta-D-Glucose 6-phosphate => D-Glucono-1,5-lactone 6-phosphate. beta-D-Glucose 6-phosphate + NADP+ <=> D-Glucono-1,5-lactone 6-phosphate + NADPH + H+ (R02736, EC 1.1.1.363, 1.1.1.49). Catalysed by glucose-6-phosphate 1-dehydrogenase: zwf (TCT1_16850). Alternatively: beta-D-Glucose 6-phosphate + NAD+ <=> D-Glucono-1,5-lactone 6-phosphate + NADH + H+ (R10907, EC 1.1.1.363). Catalysed by glucose-6-phosphate 1-dehydrogenase: zwf.
2) D-Glucono-1,5-lactone 6-phosphate => 6-Phospho-D-gluconate. D-Glucono-1,5-lactone 6-phosphate + H2O <=> 6-Phospho-D-gluconate (R02035, EC 3.1.1.31). Catalysed by 6-phosphogluconolactonase: pgl (TCT1_11800).
3) 6-Phospho-D-gluconate => D-Ribulose 5-phosphate. 6-Phospho-D-gluconate + NADP+ <=> D-Ribulose 5-phosphate + CO2 + NADPH + H+ (R01528, EC 1.1.1.44). Catalysed by 6-phosphogluconate dehydrogenase: gndA (TCT1_12400). Alternatively: 6-Phospho-D-gluconate + NAD+ <=> D-Ribulose 5-phosphate + CO2 + NADH + H+ (R10221, EC 1.1.1.343). Catalysed by 6-phosphogluconate dehydrogenase: gndA.

[Reaction sequence 2 (genes listed for only part of it)]
1) D-Fructose 6-phosphate + D-Glyceraldehyde 3-phosphate <=> D-Erythrose 4-phosphate + D-Xylulose 5-phosphate (R01067, EC 2.2.1.1). Catalysed by transketolase: tkt (TCT1_07930).
2) D-Erythrose 4-phosphate + D-Fructose 6-phosphate <=> Sedoheptulose 7-phosphate + D-Glyceraldehyde 3-phosphate. Sedoheptulose 7-phosphate + D-Glyceraldehyde 3-phosphate <=> D-Erythrose 4-phosphate + D-Fructose 6-phosphate (R08575, EC 2.2.1.2). Catalysed by transaldolase: tal (TCT1_05980).
3) Sedoheptulose 7-phosphate + D-Glyceraldehyde 3-phosphate <=> D-Ribose 5-phosphate + D-Xylulose 5-phosphate (R01641, EC 2.2.1.1). Catalysed by transketolase: tkt.
4) D-Xylulose 5-phosphate <=> D-Ribulose 5-phosphate. Reaction R01529.
5) D-Ribulose 5-phosphate <=> D-Ribose 5-phosphate. D-Ribose 5-phosphate <=> D-Ribulose 5-phosphate (R01056, EC 5.3.1.6). Catalysed by ribose 5-phosphate isomerase A: rpiA (TCT1_28140).

[Reaction sequence 3]
1) Oxaloacetate + Acetyl-CoA <=> Citrate. Citrate + CoA <=> Acetyl-CoA + H2O + Oxaloacetate (R00351, EC 2.3.3.5). Catalysed by 2-methylcitrate synthase: prpC (TCT1_24030).
2) Citrate => Isocitrate. Citrate <=> cis-Aconitate + H2O (R01325, EC 4.2.1.3). Catalysed by aconitate hydratase 2 / 2-methylisocitrate dehydratase: acnB (TCT1_28200). Then: Isocitrate <=> cis-Aconitate + H2O (R01900, EC 4.2.1.3). Catalysed by aconitate hydratase 2 / 2-methylisocitrate dehydratase: acnB. Alternatively: Citrate <=> Isocitrate (R01324, EC 4.2.1.3). Catalysed by aconitate hydratase 2 / 2-methylisocitrate dehydratase: acnB.
3) Isocitrate => 2-Oxoglutarate. Isocitrate + NADP+ <=> Oxalosuccinate + NADPH + H+ (R01899, EC 1.1.1.42). Catalysed by isocitrate dehydrogenase: icd (TCT1_21540). Then: Oxalosuccinate <=> 2-Oxoglutarate + CO2 (R00268, EC 1.1.1.42). Catalysed by isocitrate dehydrogenase: icd. Alternatively: Isocitrate + NADP+ <=> 2-Oxoglutarate + CO2 + NADPH + H+ (R00267, EC 1.1.1.42). Catalysed by isocitrate dehydrogenase: icd.

[Reaction sequence 4 (genes listed for only part of it)]
1) Acetyl-CoA + Oxaloacetate <=> Citrate. Reaction R00351 (prpC), as in step 1 of reaction sequence 3.
2) Citrate => cis-Aconitate. Reaction R01325 (acnB), as in step 2 of reaction sequence 3.
3) cis-Aconitate => Isocitrate. Reaction R01900 (acnB), as in step 2 of reaction sequence 3.
4) Isocitrate => Glyoxylate. Isocitrate <=> Succinate + Glyoxylate (R00479, EC 4.1.3.1). Catalysed by isocitrate/methylisocitrate lyase: aceA (TCT1_30790).
5) Acetyl-CoA + Glyoxylate => (S)-Malate. Reaction R00472 or R00473 then R10612.
6) (S)-Malate <=> Oxaloacetate. (S)-Malate + NAD+ <=> Oxaloacetate + NADH + H+ (R00342, EC 1.1.1.37). Catalysed by malate dehydrogenase: mdh (TCT1_33320).

[Reaction sequence 5]
1) Acetyl-CoA <=> Acetyl phosphate. Acetyl-CoA + Orthophosphate <=> CoA + Acetyl phosphate (R00230, EC 2.3.1.8). Catalysed by phosphate acetyltransferase: pta (TCT1_24860).
2) Acetyl phosphate <=> Acetate. ATP + Acetate <=> ADP + Acetyl phosphate (R00315, EC 2.7.2.1). Catalysed by acetate kinase: ackA (TCT1_24870).

[Reaction sequence 6 (genes listed for only part of it)]
1) CO2 + D-Ribulose 1,5-bisphosphate => 3-Phospho-D-glycerate. Reaction R00024.
2) 3-Phospho-D-glycerate <=> 3-Phospho-D-glyceroyl phosphate. ATP + 3-Phospho-D-glycerate <=> ADP + 3-Phospho-D-glyceroyl phosphate (R01512, EC 2.7.2.3). Catalysed by phosphoglycerate kinase: pgk (TCT1_07950).
3) 3-Phospho-D-glyceroyl phosphate <=> D-Glyceraldehyde 3-phosphate. D-Glyceraldehyde 3-phosphate + Orthophosphate + NAD+ <=> 3-Phospho-D-glyceroyl phosphate + NADH + H+ (R01061, EC 1.2.1.12). Catalysed by glyceraldehyde 3-phosphate dehydrogenase (phosphorylating): gapA (TCT1_18930).
4) D-Glyceraldehyde 3-phosphate <=> Glycerone phosphate (R01015, EC 5.3.1.1). Catalysed by triosephosphate isomerase (TIM): tpiA (TCT1_35120).
5) D-Glyceraldehyde 3-phosphate + Glycerone phosphate <=> D-Fructose 1,6-bisphosphate. D-Fructose 1,6-bisphosphate <=> Glycerone phosphate + D-Glyceraldehyde 3-phosphate (R01068, EC 4.1.2.13). Catalysed by fructose-bisphosphate aldolase, class II: fbaA (TCT1_07960); fructose-bisphosphate aldolase, class I: fbaB (TCT1_21410).
6) D-Fructose 1,6-bisphosphate => D-Fructose 6-phosphate. D-Fructose 1,6-bisphosphate + H2O <=> D-Fructose 6-phosphate + Orthophosphate (R00762, EC 3.1.3.11). Catalysed by fructose-1,6-bisphosphatase I: fbp (TCT1_33350).
7) D-Fructose 6-phosphate + D-Glyceraldehyde 3-phosphate <=> D-Erythrose 4-phosphate + D-Xylulose 5-phosphate. Reaction R01067 (tkt), as in step 1 of reaction sequence 2.
8) D-Erythrose 4-phosphate + Glycerone phosphate => Sedoheptulose 1,7-bisphosphate. Sedoheptulose 1,7-bisphosphate <=> Glycerone phosphate + D-Erythrose 4-phosphate (R01829, EC 4.1.2.13). Catalysed by fructose-bisphosphate aldolase, class II: fbaA; fructose-bisphosphate aldolase, class I: fbaB.
9) From the product of step 7: D-Erythrose 4-phosphate + D-Fructose 6-phosphate <=> Sedoheptulose 7-phosphate + D-Glyceraldehyde 3-phosphate. Reaction R08575 (tal), as in step 2 of reaction sequence 2.
10) From the product of step 8: Sedoheptulose 1,7-bisphosphate => Sedoheptulose 7-phosphate. Reaction R01845.
11) Sedoheptulose 7-phosphate + D-Glyceraldehyde 3-phosphate <=> D-Ribose 5-phosphate + D-Xylulose 5-phosphate. Reaction R01641 (tkt), as in step 3 of reaction sequence 2.
12) D-Ribose 5-phosphate <=> D-Ribulose 5-phosphate. Reaction R01056 (rpiA), as in step 5 of reaction sequence 2.
13) From the product of step 11: D-Xylulose 5-phosphate <=> D-Ribulose 5-phosphate. Reaction R01529.
14) D-Ribulose 5-phosphate => D-Ribulose 1,5-bisphosphate. Reaction R01523.

[Reaction sequence 7 (genes listed for only part of it)]
1) alpha-D-Glucose => alpha-D-Glucose 6-phosphate. Reaction R01786 or R02189 or R09085.
2) alpha-D-Glucose 6-phosphate <=> D-Fructose 6-phosphate (R13199, EC 5.3.1.9). Catalysed by glucose-6-phosphate isomerase: pgi (TCT1_30750).
3) D-Fructose 6-phosphate => D-Fructose 1,6-bisphosphate. ATP + D-Fructose 6-phosphate <=> ADP + D-Fructose 1,6-bisphosphate (R00756, EC 2.7.1.11). Catalysed by 6-phosphofructokinase 1: pfkA (TCT1_35140).
4) D-Fructose 1,6-bisphosphate <=> Glycerone phosphate + D-Glyceraldehyde 3-phosphate. Reaction R01068 (fbaA, fbaB), as in step 5 of reaction sequence 6.
5) Glycerone phosphate <=> D-Glyceraldehyde 3-phosphate. Reaction R01015 (tpiA), as in step 4 of reaction sequence 6.
6) D-Glyceraldehyde 3-phosphate <=> 3-Phospho-D-glyceroyl phosphate. Reaction R01061 (gapA), as in step 3 of reaction sequence 6.
7) 3-Phospho-D-glyceroyl phosphate <=> 3-Phospho-D-glycerate. Reaction R01512 (pgk), as in step 2 of reaction sequence 6.
8) 3-Phospho-D-glycerate <=> 2-Phospho-D-glycerate. 2-Phospho-D-glycerate <=> 3-Phospho-D-glycerate (R01518, EC 5.4.2.11). Catalysed by 2,3-bisphosphoglycerate-dependent phosphoglycerate mutase: gpmA (TCT1_11710); 2,3-bisphosphoglycerate-dependent phosphoglycerate mutase: gpmB (TCT1_06060).
9) 2-Phospho-D-glycerate <=> Phosphoenolpyruvate. Reaction R00658.
10) Phosphoenolpyruvate => Pyruvate. ATP + Pyruvate <=> ADP + Phosphoenolpyruvate (R00200, EC 2.7.1.40). Catalysed by pyruvate kinase: pyk (TCT1_16830), pykF (TCT1_19580).

[Reaction sequence 8]
1) Acetyl-CoA + Oxaloacetate <=> Citrate. Reaction R00351 (prpC), as in step 1 of reaction sequence 3.
2) Citrate => Isocitrate. Reaction R01325 (acnB), as in step 2 of reaction sequence 3. Then: Reaction R01900 (acnB), as in step 2 of reaction sequence 3. Alternatively: Reaction R01324 (acnB), as in step 2 of reaction sequence 3.
3) Isocitrate => 2-Oxoglutarate. Reaction R01899 (icd), as in step 3 of reaction sequence 3. Then: Reaction R00268 (icd), as in step 3 of reaction sequence 3. Alternatively: Reaction R00267 (icd), as in step 3 of reaction sequence 3.
4) 2-Oxoglutarate + Enzyme N6-(lipoyl)lysine => [Dihydrolipoyllysine-residue succinyltransferase] S-succinyldihydrolipoyllysine. 2-Oxoglutarate + Thiamin diphosphate <=> 3-Carboxy-1-hydroxypropyl-ThPP + CO2 (R00621, EC 1.2.4.2). Catalysed by 2-oxoglutarate dehydrogenase E1 component: sucA (TCT1_11550). Then: 3-Carboxy-1-hydroxypropyl-ThPP + Enzyme N6-(lipoyl)lysine <=> [Dihydrolipoyllysine-residue succinyltransferase] S-succinyldihydrolipoyllysine + Thiamin diphosphate (R03316, EC 1.2.4.2). Catalysed by 2-oxoglutarate dehydrogenase E1 component: sucA. Alternatively: 2-Oxoglutarate + Enzyme N6-(lipoyl)lysine <=> [Dihydrolipoyllysine-residue succinyltransferase] S-succinyldihydrolipoyllysine + CO2 (R01700, EC 1.2.4.2). Catalysed by 2-oxoglutarate dehydrogenase E1 component: sucA.
5) [Dihydrolipoyllysine-residue succinyltransferase] S-succinyldihydrolipoyllysine => Succinyl-CoA + Enzyme N6-(dihydrolipoyl)lysine. Succinyl-CoA + Enzyme N6-(dihydrolipoyl)lysine <=> CoA + [Dihydrolipoyllysine-residue succinyltransferase] S-succinyldihydrolipoyllysine (R02570, EC 2.3.1.61). Catalysed by 2-oxoglutarate dehydrogenase E2 component (dihydrolipoamide succinyltransferase): odhB (TCT1_11560).
6) Enzyme N6-(dihydrolipoyl)lysine => Enzyme N6-(lipoyl)lysine. Enzyme N6-(dihydrolipoyl)lysine + NAD+ <=> Enzyme N6-(lipoyl)lysine + NADH + H+ (R07618, EC 1.8.1.4). Catalysed by dihydrolipoyl dehydrogenase: lpdA (TCT1_28250).
7) Succinyl-CoA <=> Succinate. ATP + Succinate + CoA <=> ADP + Orthophosphate + Succinyl-CoA (R00405, EC 6.2.1.5). Catalysed by succinyl-CoA synthetase alpha subunit: sucD (TCT1_11580); succinyl-CoA synthetase beta subunit: sucC (TCT1_11570).
8) Succinate <=> Fumarate. Quinone + Succinate <=> Hydroquinone + Fumarate (R02164, EC 1.3.5.1). Catalysed by succinate dehydrogenase flavoprotein subunit: sdhA (TCT1_11530); succinate dehydrogenase flavoprotein subunit: frdA (TCT1_03060); succinate dehydrogenase subunit D: frdD (TCT1_03030).
9) Fumarate <=> (S)-Malate. (S)-Malate <=> Fumarate + H2O (R01082, EC 4.2.1.2). Catalysed by fumarate hydratase, class II: fumC (TCT1_18070).
10) (S)-Malate <=> Oxaloacetate. Reaction R00342 (mdh), as in step 6 of reaction sequence 4.

[Reaction sequence 9 (genes listed for only part of it)]
1) Glycine + Lipoylprotein => [Protein]-S8-aminomethyldihydrolipoyllysine + CO2. Reaction R03425.
2) [Protein]-S8-aminomethyldihydrolipoyllysine + Tetrahydrofolate <=> Dihydrolipoylprotein + 5,10-Methylenetetrahydrofolate + Ammonia (R04125, EC 2.1.2.10). Catalysed by glycine cleavage system T protein (aminomethyltransferase): gcvT (TCT1_28050).
3) Dihydrolipoylprotein => Lipoylprotein. Dihydrolipoylprotein + NAD+ <=> Lipoylprotein + NADH + H+ (R03815, EC 1.8.1.4). Catalysed by dihydrolipoyl dehydrogenase: lpdA.
4) From the substrate of step 2: Glycine + Tetrahydrofolate => Ammonia + 5,10-Methylenetetrahydrofolate. Glycine + Tetrahydrofolate + NAD+ <=> 5,10-Methylenetetrahydrofolate + Ammonia + CO2 + NADH + H+ (R01221, EC 1.4.1.27). Catalysed by dihydrolipoyl dehydrogenase: lpdA; glycine cleavage system T protein (aminomethyltransferase): gcvT.

[Reaction sequence 10 (genes listed for only part of it)]
1) Phosphoenolpyruvate => Oxaloacetate. Orthophosphate + Oxaloacetate <=> H2O + Phosphoenolpyruvate + CO2 (R00345, EC 4.1.1.31). Catalysed by phosphoenolpyruvate carboxylase: ppc (TCT1_34920).
2) Oxaloacetate <=> L-Aspartate. Reaction R00355.
3) L-Aspartate <=> Oxaloacetate. Reaction R00355.
4) Oxaloacetate => Phosphoenolpyruvate. ATP + Oxaloacetate <=> ADP + Phosphoenolpyruvate + CO2 (R00341, EC 4.1.1.49). Catalysed by phosphoenolpyruvate carboxykinase (ATP): pckA (TCT1_00570).

[Further reactions]
  Acetyl-CoA => Malonyl-CoA. ATP + Acetyl-CoA + HCO3- <=> ADP + Orthophosphate + Malonyl-CoA (R00742, EC 6.4.1.2). Catalysed by acetyl-CoA carboxylase, biotin carboxylase subunit: accC (TCT1_03470); acetyl-CoA carboxylase carboxyl transferase subunit beta: accD (TCT1_24610).
  3-Hydroxypropionyl-CoA => Propenoyl-CoA. 3-Hydroxypropionyl-CoA <=> Propenoyl-CoA + H2O (R03045, EC 4.2.1.17). Catalysed by 3-hydroxyacyl-CoA dehydrogenase / enoyl-CoA hydratase / 3-hydroxybutyryl-CoA epimerase / enoyl-CoA isomerase: fadB (TCT1_29650).
  Crotonoyl-CoA <=> (S)-3-Hydroxybutanoyl-CoA. (S)-3-Hydroxybutanoyl-CoA <=> Crotonoyl-CoA + H2O (R03026, EC 4.2.1.17). Catalysed by 3-hydroxyacyl-CoA dehydrogenase / enoyl-CoA hydratase / 3-hydroxybutyryl-CoA epimerase / enoyl-CoA isomerase: fadB.
  (S)-3-Hydroxybutanoyl-CoA <=> Acetoacetyl-CoA. (S)-3-Hydroxybutanoyl-CoA + NAD+ <=> Acetoacetyl-CoA + NADH + H+ (R01975, EC 1.1.1.35). Catalysed by 3-hydroxyacyl-CoA dehydrogenase / enoyl-CoA hydratase / 3-hydroxybutyryl-CoA epimerase / enoyl-CoA isomerase: fadB.
  Acetate => Acetyl-CoA. ATP + Acetate + CoA <=> AMP + Diphosphate + Acetyl-CoA (R00235, EC 6.2.1.1). Catalysed by acetyl-CoA synthetase: acs (TCT1_00390).
  10-Formyltetrahydrofolate => 5,10-Methenyltetrahydrofolate. 5,10-Methenyltetrahydrofolate + H2O <=> 10-Formyltetrahydrofolate + H+ (R01655, EC 3.5.4.9). Catalysed by methylenetetrahydrofolate dehydrogenase (NADP+) / methenyltetrahydrofolate cyclohydrolase: folD (TCT1_07560).
  5,10-Methenyltetrahydrofolate => 5,10-Methylenetetrahydrofolate. 5,10-Methylenetetrahydrofolate + NADP+ <=> 5,10-Methenyltetrahydrofolate + NADPH (R01220, EC 1.5.1.5). Catalysed by methylenetetrahydrofolate dehydrogenase (NADP+) / methenyltetrahydrofolate cyclohydrolase: folD.
  5,10-Methylenetetrahydrofolate => 5-Methyltetrahydrofolate. 5-Methyltetrahydrofolate + NAD+ <=> 5,10-Methylenetetrahydrofolate + NADH + H+ (R07168, EC 1.5.1.54). Catalysed by methylenetetrahydrofolate reductase (NADH): metF (TCT1_34900).
  O-Phospho-L-serine => L-Serine. O-Phospho-L-serine + H2O <=> L-Serine + Orthophosphate (R00582, EC 3.1.3.3). Catalysed by phosphoserine phosphatase: serB (TCT1_06140).
  L-Serine => O-Acetyl-L-serine. L-Serine + Acetyl-CoA <=> O-Acetyl-L-serine + CoA (R00586, EC 2.3.1.30). Catalysed by serine O-acetyltransferase: cysE_1 (TCT1_35470).
  D-Ribose 5-phosphate <=> 5-Phospho-alpha-D-ribose 1-diphosphate. ATP + D-Ribose 5-phosphate <=> AMP + 5-Phospho-alpha-D-ribose 1-diphosphate (R01049, EC 2.7.6.1). Catalysed by ribose-phosphate pyrophosphokinase: prs (TCT1_16230).
  (Z)-But-2-ene-1,2,3-tricarboxylate <=> (2S,3R)-3-Hydroxybutane-1,2,3-tricarboxylate. (2S,3R)-3-Hydroxybutane-1,2,3-tricarboxylate <=> (Z)-But-2-ene-1,2,3-tricarboxylate + H2O (R04425, EC 4.2.1.99). Catalysed by aconitate hydratase 2 / 2-methylisocitrate dehydratase: acnB.
  Pyruvate => Acetyl-CoA. Pyruvate + CoA + NAD+ <=> Acetyl-CoA + CO2 + NADH + H+ (R00209, EC 1.2.1.104). Catalysed by pyruvate dehydrogenase E1 component: aceE (TCT1_28270); dihydrolipoyl dehydrogenase: lpdA; pyruvate dehydrogenase E2 component (dihydrolipoyllysine-residue acetyltransferase): aceF (TCT1_28260).
  2-Oxoglutarate => Succinyl-CoA. 2-Oxoglutarate + CoA + NAD+ <=> Succinyl-CoA + CO2 + NADH + H+ (R08549, EC 1.2.1.105). Catalysed by 2-oxoglutarate dehydrogenase E1 component: sucA; dihydrolipoyl dehydrogenase: lpdA; 2-oxoglutarate dehydrogenase E2 component (dihydrolipoamide succinyltransferase): odhB.
  alpha-D-Glucose 6-phosphate <=> beta-D-Fructose 6-phosphate (R02740, EC 5.3.1.9). Catalysed by glucose-6-phosphate isomerase: pgi.
  L-Serine => Ammonia + Pyruvate. L-Serine <=> Pyruvate + Ammonia (R00220, EC 4.3.1.19). Catalysed by threonine dehydratase: ilvA (TCT1_34230).
  D-Gluconic acid => 6-Phospho-D-gluconate. ATP + D-Gluconic acid <=> ADP + 6-Phospho-D-gluconate (R01737, EC 2.7.1.12). Catalysed by gluconokinase: gntK (TCT1_05100).
  Formaldehyde => Formate. S-(Hydroxymethyl)glutathione + NAD+ <=> S-Formylglutathione + NADH + H+ (R06983, EC 1.1.1.284). Catalysed by S-(hydroxymethyl)glutathione dehydrogenase / alcohol dehydrogenase: frmA (TCT1_15800).

[Other genes on the map]
  prpB (TCT1_24020): methylisocitrate lyase [K03417; EC 4.1.3.30]

Name of this pathway: Carbon metabolism - Xenorhabdus taiwanensis
KEGG pathway xta01200
Class: Pathway map

[Modules complete in this genome]
  Cysteine biosynthesis, serine => cysteine (M00021)
  Citrate cycle, first carbon oxidation, oxaloacetate => 2-oxoglutarate (M00010)
  Glyoxylate cycle (M00012)
  PRPP biosynthesis, ribose-5P => PRPP (M00005)
  Pentose phosphate pathway, oxidative phase, glucose-6P => ribulose-5P (M00006)
  Pentose phosphate pathway, non-oxidative phase, fructose-6P => ribose-5P (M00007)
  Phosphate acetyltransferase-acetate kinase pathway, acetyl-CoA => acetate (M00579)
  CAM (Crassulacean acid metabolism), dark (M00168)
  Pyruvate oxidation, pyruvate => acetyl-CoA (M00307)
